De Novo Triacylglycerol Biosynthesis TG(i-22:0/13:0/i-15:0) (SMP0104210, PW105250)

Organism: Mus musculus
Category: Metabolite Pathway / Metabolic
Propagated by homology from SMP0041658

Description
A triglyceride (TG, triacylglycerol, TAG, or triacylglyceride) is an ester derived from glycerol and three fatty acids. Triglycerides are the main constituents of body fat in humans and other animals, as well as vegetable fat. They are also present in the blood to enable the bidirectional transference of adipose fat and blood glucose from the liver, and are a major component of human skin oils (Wikipedia). De novo biosynthesis of triglycerides is also known as the phosphatidic acid pathway, and it is mainly associated with the liver and adipose tissue. All membrane-localized enzymes are coloured dark green in the image. First, dihydroxyacetone phosphate (or glycerone phosphate) from glycolysis is used by the cytosolic enzyme glycerol-3-phosphate dehydrogenase [NAD(+)] to synthesize sn-glycerol 3-phosphate. Second, the mitochondrial outer membrane enzyme glycerol-3-phosphate acyltransferase esterifies an acyl-group to the sn-1 position of sn-glycerol 3-phosphate to form 1-acyl-sn-glycerol 3-phosphate (lysophosphatidic acid or LPA). The next three steps are localized to the endoplasmic reticulum membrane. The enzyme 1-acyl-sn-glycerol-3-phosphate acyltransferase converts LPA into phosphatidic acid (1,2-diacyl-sn-glycerol 3-phosphate) by esterifying an acyl-group to the sn-2 position of the glycerol backbone. Next, magnesium-dependent phosphatidate phosphatase catalyzes the conversion of phosphatidic acid into diacylglycerol. Last, the enzyme diacylglycerol O-acyltransferase synthesizes triacylglycerol from diacylglycerol and a fatty acyl-CoA.

Proteins
Diacylglycerol O-acyltransferase 1 (Dgat1, Q9Z2A7); Glycerol-3-phosphate acyltransferase 1, mitochondrial (Gpam, Q61586); Phosphatidate phosphatase LPIN1 (Lpin1, Q91ZP3); 1-acyl-sn-glycerol-3-phosphate acyltransferase beta (Agpat2, Q8K3K7); Glycerol-3-phosphate dehydrogenase [NAD(+)], cytoplasmic (Gpd1, P13707)

Metabolites
Coenzyme A; DG(i-22:0/13:0/0:0); Dihydroxyacetone phosphate; Glycerol 3-phosphate; Hydrogen Ion; Isodocosanoyl-CoA; Isopentadecanoyl-CoA; LPA(i-22:0/0:0); NAD; NADH; PA(i-22:0/13:0); Phosphate; TG(i-22:0/13:0/i-15:0); Tridecanoyl-CoA; Water

Reactions and transport
1. NADH + Dihydroxyacetone phosphate + Hydrogen Ion => NAD + Glycerol 3-phosphate; catalysed by Glycerol-3-phosphate dehydrogenase [NAD(+)], cytoplasmic (Gpd1)
2. Isodocosanoyl-CoA + Glycerol 3-phosphate => Coenzyme A + LPA(i-22:0/0:0); catalysed by Glycerol-3-phosphate acyltransferase 1, mitochondrial (Gpam)
3. Transport: LPA(i-22:0/0:0) [Mitochondrial Outer Membrane] => LPA(i-22:0/0:0) [Endoplasmic Reticulum Membrane]
4. LPA(i-22:0/0:0) + Tridecanoyl-CoA => Coenzyme A + PA(i-22:0/13:0); catalysed by 1-acyl-sn-glycerol-3-phosphate acyltransferase beta (Agpat2)
5. PA(i-22:0/13:0) + Water => DG(i-22:0/13:0/0:0) + Phosphate; catalysed by Phosphatidate phosphatase LPIN1 (Lpin1)
6. Isopentadecanoyl-CoA + DG(i-22:0/13:0/0:0) => Coenzyme A + TG(i-22:0/13:0/i-15:0); catalysed by Diacylglycerol O-acyltransferase 1 (Dgat1)

Linked pathways
Glycolysis via Dihydroxyacetone phosphate

References
PMID 8944226, PMID 3027100, PMID 3755721, PMID 3015943, PMID 11792863, PMID 11138012, PMID 16141072